Lysine degradation in Lentilactobacillus parabuchneri
Subsystem of Lactobacillus parabuchneri strain FAM21829 (Tjmoutinho/Lactobacillus), a genome-scale metabolic model of Lentilactobacillus parabuchneri. It holds 3 reactions and 2 genes.
The model file names no subsystems; reactions are grouped by the subsystem or pathway that their identifiers have in BiGG, VMH, KEGG or MetaCyc, so a group may be only a fragment of its pathway.

reaction | equation | compartment | EC | gene rule | PMID
rxn02170_c: L-3-Aminobutyryl-CoA ammonia-lyase | L-3-Aminobutyryl-CoA <-> NH3 + H+ + Crotonyl-CoA | cytosol | 4.3.1.14 | 152331_._19_._peg_._963 | -
rxn02916_c: 6-Amino-2-oxohexanoate cyclation | 2-Oxo-6-aminocaproate -> H2O + H+ + delta1-Piperideine-2-carboxylate | cytosol | - | - | -
rxn00314_c: N2-(D-1-carboxylethyl)-L-lysine:NADP+ oxidoreductase (L-lysine-forming) | H2O + NADP + Lysopine <-> NADPH + Pyruvate + L-Lysine + H+ | cytosol | 1.5.1.16 | 152331_._19_._peg_._1793 | -